Lipopolysaccharide biosynthesis in Pseudomonas aeruginosa PAO1
Subsystem of iMO1086 (pauljensen/metdraw), a genome-scale metabolic model of Pseudomonas aeruginosa PAO1. It holds 24 reactions and 42 genes.

1. muconate transport in via proton symport (RR10037)
   cis,cis-Muconate [extracellular] + H+ [extracellular] <-> cis,cis-Muconate [cytoplasm] + H+ [cytoplasm]
   Genes: mucK [PA1019]

2. Palmitoyl-[acyl-carrier protein] synthase (RR09683)
   Hexadecenoyl-ACP (n-C16:1ACP) + H+ + NADH <-> Palmitoyl-ACP (n-C16:0ACP) + NAD+  (cytoplasm)

3. GDP-6-deoxy-D-mannose:NADP+ 4-oxidoreductase (RR01967)
   GDP-6-deoxy-D-mannose + NADP+ <-> NADPH + H+ + GDP-4-dehydro-6-deoxy-D-mannose  (cytoplasm)
   Genes: rmd [PA5454]

4. glycerol transport via channel (RR08739)
   Glycerol [cytoplasm] <-> Glycerol [extracellular]
   Genes: glpF [PA3581]

5. ASPt2 (RR08748)
   H+ [extracellular] + L-Aspartate [extracellular] <-> L-Aspartate [cytoplasm] + H+ [cytoplasm]
   Genes: gltP [PA5479] or ((PA0884 or PA5167) and (PA0885 or PA5168) and (PA0886 or PA5169))

6. L-Threonine acetaldehyde-lyase (RR00446)
   L-Threonine <-> Acetaldehyde + Glycine  (cytoplasm)
   Genes: ltaA [PA5413] or PA0902 or glyA1 [PA5415] or glyA3 [PA4602] or glyA2 [PA2444]

7. Sedoheptulose-7-phosphate:D-glyceraldehyde-3-phosphateglycolaldehyde transferase (RR03769)
   D-Glyceraldehyde 3-phosphate + Sedoheptulose 7-phosphate <-> D-Ribose 5-phosphate + D-Xylulose 5-phosphate  (cytoplasm)
   Genes: tktA [PA0548]

8. Shikimate:NADP+ 5-oxidoreductase (RR01358)
   Shikimate + NADP+ <-> NADPH + H+ + 3-Dehydroshikimate  (cytoplasm)
   Genes: aroE [PA0025] or PA0244

9. zinc transport in via ABC system (IR10081)
   Zinc [extracellular] + H2O [cytoplasm] + ATP [cytoplasm] -> ADP [cytoplasm] + Orthophosphate [cytoplasm] + Zinc [cytoplasm] + H+ [cytoplasm]
   Genes: znuC [PA5500] and znuB [PA5501] and PA5498

10. Thiamine transport in via proton symport (IR10075)
   H+ [extracellular] + Thiamin [extracellular] -> Thiamin [cytoplasm] + H+ [cytoplasm]
   Genes: PA5099 or PA2073 or PA1419 or codB [PA0438] or PA0443 or PA0476

11. Na+/glutamate symport (IR08751)
   Sodium [extracellular] + L-Glutamate [extracellular] -> L-Glutamate [cytoplasm] + Sodium [cytoplasm]
   Genes: gltS [PA3176]

12. UNK3 (RR04241)
   L-Glutamate + 2-keto-4-methylthiobutyrate <-> L-Methionine + 2-Oxoglutarate  (cytoplasm)
   Genes: phhC [PA0870] or PA3139

13. D-Amino acid dehydrogenase (IR04206)
   FAD + H2O + D-Alanine -> Pyruvate + NH4+ + FADH2  (cytoplasm)
   Genes: dadA [PA5304]

14. UDP-2,3-diacetamido-2,3-dideoxy-D-mannuronate amidase (IR10358)
   UDP-N-acetyl-D-manosamine (2NAc3NAc) acid + NH4+ + ATP -> ADP + Orthophosphate + UDP-2-acetamido-3-acetamidino-2,3-dideoxy-D-mannuronic acid + 2 H+  (cytoplasm)
   Genes: wbpG [PA3150]

15. ribonucleoside-triphosphate reductase (ATP) (IR04344)
   Reduced thioredoxin + ATP -> dATP + H2O + Oxidized thioredoxin  (cytoplasm)
   Genes: nrdD [PA1920]

16. UDP-2-acetamido-2-deoxy-D-glucuronate 3-dehydrogenase (IR10354)
   UDP-N-acetyl-2-amino-2-deoxy-D-glucuronate + NAD+ -> UDP-2-acetamido-2- deoxy-D-ribo-hex-3-uluronic acid + H+ + NADH  (cytoplasm)
   Genes: wbpB [PA3158]

17. Nicotinate-nucleotide:pyrophosphate phosphoribosyltransferase(carboxylating) (R) (IR06307)
   5-Phospho-alpha-D-ribose 1-diphosphate + Pyridine-2,3-dicarboxylate + 2 H+ -> Nicotinate D-ribonucleotide + Pyrophosphate + CO2  (cytoplasm)
   Genes: nadC [PA4524]

18. N-butyryl-L-homoserine lactone synthase (IR09979)
   Butyryl-[acyl-carrier protein] + S-Adenosyl-L-methionine -> N-Butyryl-L-homoserine lactone + 5'-Methylthioadenosine + acyl carrier protein + H+  (cytoplasm)
   Genes: rhlI [PA3476]

19. rhamnosyltransferase chain B (IR10004)
   dTDP-4-dehydro-6-deoxy-L-mannose + 3-hydroxydecanoyl-3-hydroxydecanoate + H+ -> dTDP + L-rhamnosyl-3-hydroxydecanoyl-3-hydroxydecanoate  (cytoplasm)
   Genes: rhlB [PA3478]

20. undecaprenyl-diphosphate synthase (IR09663)
   all-trans-Decaprenyl diphosphate + Isopentenyl diphosphate -> Pyrophosphate + Undecaprenyl diphosphate  (cytoplasm)
   Genes: uppS [PA3652]

21. Pseudomonas aeruginosa LPSG1 export by ABC-system (IR10349)
   H2O [cytoplasm] + Pseudomonas aeruginosa LPS - glycoform1 [cytoplasm] + ATP [cytoplasm] -> Pseudomonas aeruginosa LPS - glycoform1 [extracellular] + ADP [cytoplasm] + Orthophosphate [cytoplasm] + H+ [cytoplasm]

22. undecaprenol kinase (IR09668)
   Undecaprenol + ATP -> ADP + Undecaprenyl phosphate + H+  (cytoplasm)
   Genes: bacA [PA1959]

23. Tyrosyl-tRNA synthetase (IR10048)
   L-Tyrosine + tRNA(Tyr) + ATP -> Pyrophosphate + AMP + L-Tyrosyl-tRNA(Tyr)  (cytoplasm)
   Genes: tyrS [PA4138] or tyrZ [PA0668]

24. UDP-3-0-acyl N-acetylglucosamine deacetylase (IR09619)
   H2O + UDP-3-O-(3OH-C10:0)-N-acetylglucosamine -> Acetate + UDP-3-O-(3OH-C10:0)-D-glucosamine + H+  (cytoplasm)
   Genes: lpxC [PA4406]

Genes: mucK, phhC, PA3139, rmd, glpF, gltP, PA0884, PA5167, PA0885, PA5168, PA0886, PA5169, ltaA, PA0902, glyA1, glyA3, glyA2, tktA, aroE, PA0244, znuC, znuB, PA5498, PA5099, PA2073, PA1419, codB, PA0443, PA0476, gltS, dadA, wbpG, nrdD, wbpB, nadC, rhlI, rhlB, uppS, bacA, tyrS, tyrZ, lpxC